Cardiolipin Biosynthesis CL(i-16:0/a-17:0/a-17:0/19:0) (PW578723)

Organism: Bos taurus
Category: Metabolic
Propagated by homology from PW375052

Reactions among these elements:
1. Dihydroxyacetone phosphate + NADH => Glycerol 3-phosphate + NAD; catalysed by Glycerol-3-phosphate dehydrogenase [NAD(+)], cytoplasmic (GPD1)

Proteins:
Glycerol-3-phosphate dehydrogenase [NAD(+)], cytoplasmic (GPD1, Q5EA88); Glycerol-3-phosphate dehydrogenase [NAD(+)], cytoplasmic (GPD1, Q2HJE6); Phosphatidate cytidylyltransferase 2 (CDS2, A0JNC1); CDP-diacylglycerol--glycerol-3-phosphate 3-phosphatidyltransferase, mitochondrial (PGS1, Q2KJ28); Glycerol-3-phosphate acyltransferase; 1-Acyl-sn-glycerol-3-phosphate acyltransferase epsilon; Phosphatidylglycerophosphatase and protein-tyrosine phosphatase 1; Cardiolipin synthase

Genes in the diagram:
GPAM, AGPAT4, PTPMT1, CRLS1

Metabolites:
Anteisoheptadecanoyl-CoA; CDP-DG(i-16:0/a-17:0); Coenzyme A; Cytidine monophosphate; Cytidine triphosphate; Dihydroxyacetone phosphate; Glycerol 3-phosphate; Hydrogen Ion; Isohexadecanoyl-CoA; NAD; NADH; PG(16:0/16:0); Phosphate; Pyrophosphate; Water

Summary:
Cardiolipin (CL) is an important component of the inner mitochondrial membrane where it constitutes about 20% of the total lipid composition. It is essential for the optimal function of numerous enzymes that are involved in mitochondrial energy metabolism (Wikipedia). Cardiolipin biosynthesis occurs mainly in the mitochondria, but there also exists an alternative synthesis route for CDP-diacylglycerol that takes place in the endoplasmic reticulum. This second route may supplement this pathway. All membrane-localized enzymes are coloured dark green in the image. First, dihydroxyacetone phosphate (or glycerone phosphate) from glycolysis is used by the cytosolic enzyme glycerol-3-phosphate dehydrogenase [NAD(+)] to synthesize sn-glycerol 3-phosphate. Second, the mitochondrial outer membrane enzyme glycerol-3-phosphate acyltransferase esterifies an acyl-group to the sn-1 position of sn-glycerol 3-phosphate to form 1-acyl-sn-glycerol 3-phosphate (lysophosphatidic acid or LPA). Third, the enzyme 1-acyl-sn-glycerol-3-phosphate acyltransferase converts LPA into phosphatidic acid (PA or 1,2-diacyl-sn-glycerol 3-phosphate) by esterifying an acyl-group to the sn-2 position of the glycerol backbone. PA is then transferred to the inner mitochondrial membrane to continue cardiolipin synthesis. Fourth, magnesium-dependent phosphatidate cytidylyltransferase catalyzes the conversion of PA into CDP-diacylglycerol. Fifth, CDP-diacylglycerol--glycerol-3-phosphate 3-phosphatidyltransferase synthesizes phosphatidylglycerophosphate (PGP). Sixth, phosphatidylglycerophosphatase and protein-tyrosine phosphatase dephosphorylates PGP to form phosphatidylglycerol (PG). Last, cardiolipin synthase catalyzes the synthesis of cardiolipin by transferring a phosphatidyl group from a second CDP-diacylglycerol to PG. It requires a divalent metal cation cofactor.